Metabolic pathways - Lysinibacillus sp. YS11 (part 7 of 7)
KEGG pathway lys01100
Organism: Lysinibacillus sp. YS11 (Prokaryotes > Bacteria > Bacilli > Lysinibacillus)
Projected from a reference pathway through KEGG orthologs, so not all of it need apply to this organism.

## Further reactions
- 3,4-Dihydroxymandelaldehyde <=> 3,4-Dihydroxyphenylethyleneglycol. 3,4-Dihydroxyphenylethyleneglycol + NAD+ <=> 3,4-Dihydroxymandelaldehyde + NADH + H+ (R04880, EC 1.1.1.1). Catalysed by alcohol dehydrogenase: LBYS11_11750; S-(hydroxymethyl)glutathione dehydrogenase / alcohol dehydrogenase: LBYS11_10065; alcohol dehydrogenase: LBYS11_17150.
- N-Methylhydantoin <=> N-Carbamoylsarcosine. ATP + N-Methylhydantoin + 2 H2O <=> ADP + Orthophosphate + N-Carbamoylsarcosine (R03187, EC 3.5.2.14). Catalysed by N-methylhydantoinase A: LBYS11_07860; N-methylhydantoinase B: LBYS11_07865.
- L-Glutamate 5-semialdehyde <=> L-Glutamate. L-Glutamate 5-semialdehyde + NAD+ + H2O <=> L-Glutamate + NADH + H+ (R00245, EC 1.2.1.88). Catalysed by 1-pyrroline-5-carboxylate dehydrogenase: pruA.
- 3'-Phosphoadenylyl sulfate <=> Adenylyl sulfate. 3'-Phosphoadenylyl sulfate + H2O <=> Adenylyl sulfate + Orthophosphate (R00508, EC 3.1.3.7). Catalysed by bifunctional oligoribonuclease and PAP phosphatase NrnA: LBYS11_17020.
- sn-Glycerol 3-phosphate <=> Glycerone phosphate. sn-Glycerol 3-phosphate + NAD+ <=> Glycerone phosphate + NADH + H+ (R00842, EC 1.1.1.94). Catalysed by glycerol-3-phosphate dehydrogenase (NAD(P)+): LBYS11_06815.
- sn-Glycerol 3-phosphate <=> Glycerone phosphate. sn-Glycerol 3-phosphate + NADP+ <=> Glycerone phosphate + NADPH + H+ (R00844, EC 1.1.1.94). Catalysed by glycerol-3-phosphate dehydrogenase (NAD(P)+): LBYS11_06815.
- sn-Glycerol 3-phosphate <=> Glycerol. ATP + Glycerol <=> ADP + sn-Glycerol 3-phosphate (R00847, EC 2.7.1.30). Catalysed by glycerol kinase: glpK (LBYS11_05575).
- sn-Glycerol 3-phosphate <=> Glycerone phosphate. sn-Glycerol 3-phosphate + FAD <=> Glycerone phosphate + FADH2 (R00848, EC 1.1.5.3). Catalysed by glycerol-3-phosphate dehydrogenase: LBYS11_05580.
- sn-Glycerol 3-phosphate <=> 1-Acyl-sn-glycerol 3-phosphate. Acyl phosphate + sn-Glycerol 3-phosphate <=> 1-Acyl-sn-glycerol 3-phosphate + Orthophosphate (R12241, EC 2.3.1.275). Catalysed by acyl phosphate:glycerol-3-phosphate acyltransferase: LBYS11_01985, LBYS11_06765, LBYS11_11820.
- 1,2-Diacyl-sn-glycerol <=> Phosphatidate. ATP + 1,2-Diacyl-sn-glycerol <=> ADP + Phosphatidate (R02240, EC 2.7.1.107). Catalysed by diacylglycerol kinase (ATP): LBYS11_19990.
- Diglucosyldiacylglycerol <=> Glycerophosphoglycoglycerolipid. Phosphatidylglycerol + Diglucosyldiacylglycerol <=> 1,2-Diacyl-sn-glycerol + Glycerophosphoglycoglycerolipid (R05081, EC 2.7.8.20). Catalysed by lipoteichoic acid synthase: LBYS11_14520, LBYS11_15995.
- alpha-Kojibiosyldiacylglycerol <=> Glycerophosphoglycoglycerolipid. Phosphatidylglycerol + alpha-Kojibiosyldiacylglycerol <=> 1,2-Diacyl-sn-glycerol + Glycerophosphoglycoglycerolipid (R10849, EC 2.7.8.20). Catalysed by lipoteichoic acid synthase: LBYS11_14520, LBYS11_15995.
- N-Acetyl-D-glucosamine 6-phosphate <=> D-Glucosamine 6-phosphate. N-Acetyl-D-glucosamine 6-phosphate + H2O <=> D-Glucosamine 6-phosphate + Acetate (R02059, EC 3.5.1.25). Catalysed by N-acetylglucosamine-6-phosphate deacetylase: nagA (LBYS11_08560).
- N-Acetyl-D-glucosamine 6-phosphate <=> N-Acetylmuramic acid 6-phosphate. (R)-Lactate + N-Acetyl-D-glucosamine 6-phosphate <=> N-Acetylmuramic acid 6-phosphate + H2O (R08555, EC 4.2.1.126). Catalysed by N-acetylmuramic acid 6-phosphate etherase: murQ (LBYS11_01615).
- Ethanolamine <=> Acetaldehyde. Ethanolamine <=> Acetaldehyde + Ammonia (R00749, EC 4.3.1.7). Catalysed by ethanolamine ammonia-lyase large subunit: LBYS11_07485; ethanolamine ammonia-lyase small subunit: LBYS11_07490; ethanolamine utilization protein EutA: LBYS11_07480.
- CDP-diacylglycerol <=> Phosphatidylglycerophosphate. CDP-diacylglycerol + sn-Glycerol 3-phosphate <=> CMP + Phosphatidylglycerophosphate (R01801, EC 2.7.8.5). Catalysed by CDP-diacylglycerol---glycerol-3-phosphate 3-phosphatidyltransferase: pgsA (LBYS11_05375).
- Cardiolipin <=> Phosphatidylglycerol. 2 Phosphatidylglycerol <=> Cardiolipin + Glycerol (R07390, EC 2.7.8.-). Catalysed by cardiolipin synthase A/B: cls (LBYS11_20705).
- D-Ornithine <=> 5-Amino-2-oxopentanoic acid. D-Ornithine + 2-Oxo acid <=> 5-Amino-2-oxopentanoic acid + D-Amino acid (R02459, EC 2.6.1.21). Catalysed by D-alanine transaminase: dat.
- Cys-Gly <=> Glycine + L-Cysteine. Cys-Gly + H2O <=> L-Cysteine + Glycine (R00899, EC 3.4.11.1). Catalysed by leucyl aminopeptidase: LBYS11_18105.
- R-S-Cysteinylglycine <=> S-Substituted L-cysteine. R-S-Cysteinylglycine + H2O <=> S-Substituted L-cysteine + Glycine (R04951, EC 3.4.11.1). Catalysed by leucyl aminopeptidase: LBYS11_18105.
- Glutathione disulfide <=> Glutathione. Hydrogen peroxide + 2 Glutathione <=> Glutathione disulfide + 2 H2O (R00274, EC 1.11.1.9). Catalysed by glutathione peroxidase: LBYS11_01080, LBYS11_21095.
- Nitroalkane <=> Nitrite. Ethylnitronate + Oxygen + Reduced FMN <=> Acetaldehyde + Nitrite + FMN + H2O (R00025, EC 1.13.12.16). Catalysed by nitronate monooxygenase: LBYS11_14285.
- Peptide <=> L-Proline. Peptide + H2O <=> L-Proline + Peptide (R00135, EC 3.4.11.5). Catalysed by proline iminopeptidase: LBYS11_12770.
- (R)-Malate <=> Pyruvate. (R)-Malate + NAD+ <=> Pyruvate + CO2 + NADH + H+ (R00215, EC 1.1.1.83). Catalysed by tartrate dehydrogenase/decarboxylase / D-malate dehydrogenase: LBYS11_04325, LBYS11_07915.
- 4-Hydroxy-2-oxoglutarate <=> Glyoxylate. 4-Hydroxy-2-oxoglutarate <=> Pyruvate + Glyoxylate (R00470, EC 4.1.3.42). Catalysed by 2-dehydro-3-deoxyphosphogluconate aldolase / (4S)-4-hydroxy-2-oxoglutarate aldolase: LBYS11_21830.
- L-Asparagine <=> L-Aspartate. L-Asparagine + H2O <=> L-Aspartate + Ammonia (R00485, EC 3.5.1.1). Catalysed by L-asparaginase: LBYS11_06775.
- Formamide <=> Ammonia. Formamide + H2O <=> Formate + Ammonia (R00524, EC 3.5.1.49). Catalysed by formamidase: LBYS11_01115.
- L-Asparagine <=> L-Aspartate. ATP + L-Aspartate + L-Glutamine + H2O <=> AMP + Diphosphate + L-Asparagine + L-Glutamate (R00578, EC 6.3.5.4). Catalysed by asparagine synthase (glutamine-hydrolysing): asnB (LBYS11_00100), asnB (LBYS11_17340).
- ITP <=> IDP. ITP + H2O <=> IDP + Orthophosphate (R00719, EC 3.6.1.73). Catalysed by inosine/xanthosine triphosphatase: yjjX (LBYS11_17265).
- ITP <=> IMP. ITP + H2O <=> IMP + Diphosphate (R00720, EC 3.6.1.66). Catalysed by XTP/dITP diphosphohydrolase: LBYS11_16565.
- ITP <=> IDP. ATP + IDP <=> ADP + ITP (R00722, EC 2.7.4.6). Catalysed by nucleoside-diphosphate kinase: LBYS11_06865.
- Ethanol <=> Acetaldehyde. Ethanol + NAD+ <=> Acetaldehyde + NADH + H+ (R00754, EC 1.1.1.1). Catalysed by alcohol dehydrogenase: LBYS11_11750; S-(hydroxymethyl)glutathione dehydrogenase / alcohol dehydrogenase: LBYS11_10065; alcohol dehydrogenase: LBYS11_17150.
- D-Ribose <=> D-Ribose 5-phosphate. ATP + D-Ribose <=> ADP + D-Ribose 5-phosphate (R01051, EC 2.7.1.15). Catalysed by ribokinase: rbsK (LBYS11_13555).
- ADP-ribose <=> D-Ribose 5-phosphate. ADP-ribose + H2O <=> AMP + D-Ribose 5-phosphate (R01054, EC 3.6.1.13, 3.6.1.-). Catalysed by ADP-ribose diphosphatase: LBYS11_05905.
- Butanal <=> Butanoyl-CoA. Butanal + CoA + NAD+ <=> Butanoyl-CoA + NADH + H+ (R01172, EC 1.2.1.10). Catalysed by acetaldehyde dehydrogenase (acetylating): LBYS11_07500.
- O-Acetyl-L-homoserine <=> L-Homocysteine. O-Acetyl-L-homoserine + Hydrogen sulfide <=> L-Homocysteine + Acetate (R01287, EC 2.5.1.49). Catalysed by O-acetylhomoserine (thiol)-lyase: LBYS11_01990.
- 2-Oxosuccinamate <=> Oxaloacetate. 2-Oxosuccinamate + H2O <=> Oxaloacetate + Ammonia (R00348, EC 3.5.1.3). Catalysed by omega-amidase: LBYS11_02360.
- Acyl-[acyl-carrier protein] <=> trans-2,3-Dehydroacyl-[acyl-carrier protein]. Acyl-[acyl-carrier protein] + NADP+ <=> trans-2,3-Dehydroacyl-[acyl-carrier protein] + NADPH + H+ (R01404, EC 1.3.1.10). Catalysed by enoyl-[acyl-carrier protein] reductase I: LBYS11_06725.
- Cob(I)alamin <=> Cobamide coenzyme. ATP + Cob(I)alamin <=> Triphosphate + Cobamide coenzyme (R01492, EC 2.5.1.17). Catalysed by cob(I)alamin adenosyltransferase: LBYS11_02670, LBYS11_21090; cob(I)alamin adenosyltransferase: LBYS11_13815.
- Deoxycytidine <=> dCMP. dCMP + H2O <=> Deoxycytidine + Orthophosphate (R01664, EC 3.1.3.5). Catalysed by 5'-nucleotidase: LBYS11_18215.
- Deoxycytidine <=> dCMP. ATP + Deoxycytidine <=> ADP + dCMP (R01666, EC 2.7.1.74). Catalysed by deoxyadenosine/deoxycytidine kinase: LBYS11_00275.
- (R)-S-Lactoylglutathione <=> (R)-Lactate. (R)-S-Lactoylglutathione + H2O <=> Glutathione + (R)-Lactate (R01736, EC 3.1.2.6). Catalysed by hydroxyacylglutathione hydrolase: LBYS11_14505.
- 2-Keto-D-gluconic acid <=> D-Gluconic acid. D-Gluconic acid + FAD <=> 2-Keto-D-gluconic acid + FADH2 (R01741, EC 1.1.99.3). Catalysed by gluconate 2-dehydrogenase alpha chain: LBYS11_01040; gluconate 2-dehydrogenase gamma chain: LBYS11_01045.
- O-Acetyl-L-homoserine <=> L-Homoserine. Acetyl-CoA + L-Homoserine <=> CoA + O-Acetyl-L-homoserine (R01776, EC 2.3.1.31). Catalysed by homoserine O-succinyltransferase/O-acetyltransferase: LBYS11_11850.
- O-Acetyl-L-homoserine <=> L-Homocysteine. O-Acetyl-L-homoserine + Thiosulfate + Thioredoxin + H+ <=> L-Homocysteine + Sulfite + Thioredoxin disulfide + Acetate (R02026). Catalysed by cystathionine gamma-synthase: LBYS11_13625; O-acetylhomoserine (thiol)-lyase: LBYS11_01990.
- Imidazole-4-acetaldehyde <=> Imidazole-4-acetate. Imidazole-4-acetaldehyde + NAD+ + H2O <=> Imidazole-4-acetate + NADH + H+ (R04065, EC 1.2.1.3). Catalysed by aldehyde dehydrogenase (NAD+): LBYS11_03720, LBYS11_07925.
- (S)-Lactaldehyde <=> Methylglyoxal. (S)-Lactaldehyde + NADP+ <=> Methylglyoxal + NADPH + H+ (R02260, EC 1.1.1.283). Catalysed by methylglyoxal/glyoxal reductase: LBYS11_00585, LBYS11_21520.
- Nicotinamide-beta-riboside <=> Nicotinamide. Nicotinamide-beta-riboside + Orthophosphate <=> Nicotinamide + alpha-D-Ribose 1-phosphate (R02294, EC 2.4.2.1). Catalysed by purine-nucleoside phosphorylase: deoD.
- Nicotinamide-beta-riboside <=> Nicotinamide D-ribonucleotide. Nicotinamide D-ribonucleotide + H2O <=> Nicotinamide-beta-riboside + Orthophosphate (R02323, EC 3.1.3.5). Catalysed by 5'-nucleotidase: LBYS11_18215.
- Nicotinamide D-ribonucleotide <=> NAD+. ATP + Nicotinamide D-ribonucleotide <=> Diphosphate + NAD+ (R00137, EC 2.7.7.18). Catalysed by nicotinate-nucleotide adenylyltransferase: nadD.
- Deoxycytidine <=> Deoxyuridine. Deoxycytidine + H2O <=> Deoxyuridine + Ammonia (R02485, EC 3.5.4.5). Catalysed by cytidine deaminase: LBYS11_14920, LBYS11_19345.
- Deoxyuridine <=> dUMP. ATP + Deoxyuridine <=> ADP + dUMP (R02099, EC 2.7.1.21). Catalysed by thymidine kinase: LBYS11_02790.
- Deoxyuridine <=> dUMP. dUMP + H2O <=> Deoxyuridine + Orthophosphate (R02102, EC 3.1.3.5). Catalysed by 5'-nucleotidase: LBYS11_18215.
- Deoxyuridine <=> Uracil. Deoxyuridine + Orthophosphate <=> Uracil + 2-Deoxy-D-ribose 1-phosphate (R02484, EC 2.4.2.2, 2.4.2.1). Catalysed by pyrimidine-nucleoside phosphorylase: LBYS11_05930; purine-nucleoside phosphorylase: deoD.
- (R)-S-Lactoylglutathione <=> Methylglyoxal. (R)-S-Lactoylglutathione <=> Glutathione + Methylglyoxal (R02530, EC 4.4.1.5). Catalysed by lactoylglutathione lyase: LBYS11_22575.
- 2-Deoxy-D-ribose 1-phosphate <=> 2-Deoxy-D-ribose 5-phosphate (R02749, EC 5.4.2.7). Catalysed by phosphopentomutase: deoB.
- 2-Deoxy-D-ribose 5-phosphate <=> D-Glyceraldehyde 3-phosphate. 2-Deoxy-D-ribose 5-phosphate <=> D-Glyceraldehyde 3-phosphate + Acetaldehyde (R01066, EC 4.1.2.4). Catalysed by deoxyribose-phosphate aldolase: deoC (LBYS11_15000).
- 2-Deoxy-D-ribose 5-phosphate <=> Deoxyribose. 2-Deoxy-D-ribose 5-phosphate + ADP <=> Deoxyribose + ATP (R02750, EC 2.7.1.15). Catalysed by ribokinase: rbsK.
- 3-Oxoacyl-[acyl-carrier protein] <=> (3R)-3-Hydroxyacyl-[acyl-carrier protein]. (3R)-3-Hydroxyacyl-[acyl-carrier protein] + NADP+ <=> 3-Oxoacyl-[acyl-carrier protein] + NADPH + H+ (R02767, EC 1.1.1.100). Catalysed by 3-oxoacyl-[acyl-carrier protein] reductase: LBYS11_04830, LBYS11_05355, LBYS11_06460, LBYS11_07920, LBYS11_08810, LBYS11_10060, LBYS11_11655, LBYS11_11895, LBYS11_12490, LBYS11_13360, LBYS11_19915, LBYS11_21890.
- (3R)-3-Hydroxyacyl-[acyl-carrier protein] <=> trans-2,3-Dehydroacyl-[acyl-carrier protein]. (3R)-3-Hydroxyacyl-[acyl-carrier protein] <=> trans-2,3-Dehydroacyl-[acyl-carrier protein] + H2O (R10208, EC 4.2.1.59). Catalysed by 3-hydroxyacyl-[acyl-carrier-protein] dehydratase: fabZ.
- UDP-N-acetylmuramoyl-L-alanine <=> UDP-N-acetylmuramoyl-L-alanyl-D-glutamate. ATP + UDP-N-acetylmuramoyl-L-alanine + D-Glutamate <=> ADP + Orthophosphate + UDP-N-acetylmuramoyl-L-alanyl-D-glutamate (R02783, EC 6.3.2.9). Catalysed by UDP-N-acetylmuramoylalanine--D-glutamate ligase: LBYS11_04440.
- UDP-N-acetylmuramoyl-L-alanyl-D-glutamate <=> UDP-N-acetylmuramoyl-L-alanyl-gamma-D-glutamyl-L-lysine. ATP + UDP-N-acetylmuramoyl-L-alanyl-D-glutamate + L-Lysine <=> ADP + Orthophosphate + UDP-N-acetylmuramoyl-L-alanyl-gamma-D-glutamyl-L-lysine (R02786, EC 6.3.2.7). Catalysed by UDP-N-acetylmuramoyl-L-alanyl-D-glutamate-L-lysine ligase: LBYS11_03725.
- UDP-N-acetylmuramoyl-L-alanyl-gamma-D-glutamyl-L-lysine <=> UDPMurNAc(oyl-L-Ala-D-gamma-Glu-L-Lys-D-Ala-D-Ala). ATP + UDP-N-acetylmuramoyl-L-alanyl-gamma-D-glutamyl-L-lysine + D-Alanyl-D-alanine <=> ADP + Orthophosphate + UDPMurNAc(oyl-L-Ala-D-gamma-Glu-L-Lys-D-Ala-D-Ala) (R04573, EC 6.3.2.10). Catalysed by UDP-N-acetylmuramoyl-tripeptide--D-alanyl-D-alanine ligase: LBYS11_08350, LBYS11_08360, LBYS11_08365, LBYS11_20680.
- MurAc(oyl-L-Ala-D-gamma-Glu-L-Lys-D-Ala-D-Ala)-diphospho-undecaprenol <=> Undecaprenyl-diphospho-N-acetylmuramoyl-(N-acetylglucosamine)-L-alanyl-gamma-D-glutamyl-L-lysyl-D-alanyl-D-alanine. MurAc(oyl-L-Ala-D-gamma-Glu-L-Lys-D-Ala-D-Ala)-diphospho-undecaprenol + UDP-N-acetyl-alpha-D-glucosamine <=> Undecaprenyl-diphospho-N-acetylmuramoyl-(N-acetylglucosamine)-L-alanyl-gamma-D-glutamyl-L-lysyl-D-alanyl-D-alanine + UDP (R05662, EC 2.4.1.227). Catalysed by UDP-N-acetylglucosamine--N-acetylmuramyl-(pentapeptide) pyrophosphoryl-undecaprenol N-acetylglucosamine transferase: LBYS11_10795.
- XTP <=> Xanthosine 5'-phosphate. XTP + H2O <=> Xanthosine 5'-phosphate + Diphosphate (R02720, EC 3.6.1.66). Catalysed by XTP/dITP diphosphohydrolase: LBYS11_16565.
- Pantetheine <=> Pantetheine 4'-phosphate. ATP + Pantetheine <=> ADP + Pantetheine 4'-phosphate (R02971, EC 2.7.1.33). Catalysed by type III pantothenate kinase: LBYS11_00590; type II pantothenate kinase: LBYS11_07710.
- UDP-N-acetylmuramoyl-L-alanine <=> UDP-N-acetylmuramate. ATP + UDP-N-acetylmuramate + L-Alanine <=> ADP + Orthophosphate + UDP-N-acetylmuramoyl-L-alanine (R03193, EC 6.3.2.8). Catalysed by UDP-N-acetylmuramate--alanine ligase: LBYS11_17240.
- O-Acetyl-L-homoserine <=> L-Cystathionine. O-Acetyl-L-homoserine + L-Cysteine <=> L-Cystathionine + Acetate (R03217, EC 2.5.1.48). Catalysed by cystathionine gamma-synthase: LBYS11_13625.
- 4-Trimethylammoniobutanal <=> 4-Trimethylammoniobutanoate. 4-Trimethylammoniobutanal + NAD+ + H2O <=> 4-Trimethylammoniobutanoate + NADH + H+ (R03283, EC 1.2.1.3). Catalysed by aldehyde dehydrogenase (NAD+): LBYS11_03720, LBYS11_07925.
- 3-Hydroxyphenylacetate <=> 3,4-Dihydroxyphenylacetate. 3-Hydroxyphenylacetate + Oxygen + NADH + H+ <=> 3,4-Dihydroxyphenylacetate + NAD+ + H2O (R03299, EC 1.14.14.9). Catalysed by 4-hydroxyphenylacetate 3-monooxygenase: LBYS11_11740, hpaB.
- 2-Carboxy-2,5-dihydro-5-oxofuran-2-acetate <=> 2-Oxo-2,3-dihydrofuran-5-acetate. 2-Carboxy-2,5-dihydro-5-oxofuran-2-acetate <=> 2-Oxo-2,3-dihydrofuran-5-acetate + CO2 (R03470, EC 4.1.1.44). Catalysed by 4-carboxymuconolactone decarboxylase: LBYS11_13690.
- 2',3'-Cyclic AMP <=> 3'-AMP. 2',3'-Cyclic AMP + H2O <=> 3'-AMP (R03537, EC 3.1.4.16). Catalysed by 2',3'-cyclic-nucleotide 2'-phosphodiesterase / 3'-nucleotidase: LBYS11_18530, LBYS11_20815; 2',3'-cyclic-nucleotide 2'-phosphodiesterase: LBYS11_05440.
- 3'-AMP <=> Adenosine. 3'-AMP + H2O <=> Adenosine + Orthophosphate (R01562, EC 3.1.3.6). Catalysed by 2',3'-cyclic-nucleotide 2'-phosphodiesterase / 3'-nucleotidase: LBYS11_18530, LBYS11_20815.
- 2',3'-Cyclic UMP <=> 3'-UMP. 2',3'-Cyclic UMP + H2O <=> 3'-UMP (R03538, EC 3.1.4.16). Catalysed by 2',3'-cyclic-nucleotide 2'-phosphodiesterase / 3'-nucleotidase: LBYS11_18530, LBYS11_20815; 2',3'-cyclic-nucleotide 2'-phosphodiesterase: LBYS11_05440.
- 3'-UMP <=> Uridine. 3'-UMP + H2O <=> Uridine + Orthophosphate (R01877, EC 3.1.3.6). Catalysed by 2',3'-cyclic-nucleotide 2'-phosphodiesterase / 3'-nucleotidase: LBYS11_18530, LBYS11_20815.
- Carbamate <=> Carbamoyl phosphate. ATP + Carbamate <=> ADP + Carbamoyl phosphate (R01395, EC 2.7.2.2, 6.3.5.5). Catalysed by carbamate kinase: arcC; carbamoyl-phosphate synthase large subunit: LBYS11_04580; carbamoyl-phosphate synthase small subunit: LBYS11_04575.
- D-Allose 6-phosphate <=> D-Allulose 6-phosphate (R09030, EC 5.3.1.6). Catalysed by ribose 5-phosphate isomerase B: rpiB.
- L-Selenocysteine <=> L-Alanine + Hydrogen selenide. L-Selenocysteine + Reduced acceptor <=> Hydrogen selenide + L-Alanine + Acceptor (R03599, EC 4.4.1.16). Catalysed by cysteine desulfurase / selenocysteine lyase: LBYS11_13030, LBYS11_18260.
- Phylloquinone <=> Phylloquinol. Phylloquinone + NADH + H+ <=> Phylloquinol + NAD+ (R03816, EC 1.6.5.2). Catalysed by NAD(P)H dehydrogenase (quinone): LBYS11_07280.
- Glutaminyl-tRNA <=> L-Glutamyl-tRNA(Gln). Glutaminyl-tRNA + L-Glutamate + Orthophosphate + ADP <=> L-Glutamyl-tRNA(Gln) + L-Glutamine + ATP + H2O (R03905, EC 6.3.5.7). Catalysed by aspartyl-tRNA(Asn)/glutamyl-tRNA(Gln) amidotransferase subunit A: LBYS11_01525, gatA (LBYS11_20005); aspartyl-tRNA(Asn)/glutamyl-tRNA(Gln) amidotransferase subunit B: LBYS11_20000; aspartyl-tRNA(Asn)/glutamyl-tRNA(Gln) amidotransferase subunit C: LBYS11_20010.
- L-Glutamyl-tRNA(Gln) <=> L-Glutamate. ATP + L-Glutamate + tRNA(Gln) <=> AMP + Diphosphate + L-Glutamyl-tRNA(Gln) (R03651, EC 6.1.1.24). Catalysed by nondiscriminating glutamyl-tRNA synthetase: LBYS11_22335.
- 2',3'-Cyclic CMP <=> 3'-CMP. 2',3'-Cyclic CMP + H2O <=> 3'-CMP (R03929, EC 3.1.4.16). Catalysed by 2',3'-cyclic-nucleotide 2'-phosphodiesterase / 3'-nucleotidase: LBYS11_18530, LBYS11_20815; 2',3'-cyclic-nucleotide 2'-phosphodiesterase: LBYS11_05440.
- 3'-CMP <=> Cytidine. 3'-CMP + H2O <=> Cytidine + Orthophosphate (R02370, EC 3.1.3.6). Catalysed by 2',3'-cyclic-nucleotide 2'-phosphodiesterase / 3'-nucleotidase: LBYS11_18530, LBYS11_20815.
- 2-Aminoethylphosphonate <=> Phosphonoacetaldehyde. 2-Aminoethylphosphonate + Pyruvate <=> Phosphonoacetaldehyde + L-Alanine (R04152, EC 2.6.1.37). Catalysed by 2-aminoethylphosphonate-pyruvate transaminase: phnW (LBYS11_04085).
- (2S,3S)-3-Hydroxy-2-methylbutanoyl-CoA <=> 2-Methylacetoacetyl-CoA. (2S,3S)-3-Hydroxy-2-methylbutanoyl-CoA + NAD+ <=> 2-Methylacetoacetyl-CoA + NADH + H+ (R04203, EC 1.1.1.35). Catalysed by 3-hydroxyacyl-CoA dehydrogenase: LBYS11_18480.
- 2-Methylbut-2-enoyl-CoA <=> (S)-2-Methylbutanoyl-CoA. (S)-2-Methylbutanoyl-CoA + Acceptor <=> 2-Methylbut-2-enoyl-CoA + Reduced acceptor (R03172, EC 1.3.8.1, 1.3.8.7). Catalysed by butyryl-CoA dehydrogenase: LBYS11_02695; acyl-CoA dehydrogenase: LBYS11_00240, LBYS11_02025, LBYS11_12800.
- 5-Hydroxyindoleacetaldehyde <=> 5-Hydroxyindoleacetate. 5-Hydroxyindoleacetaldehyde + NAD+ + H2O <=> 5-Hydroxyindoleacetate + H+ + NADH (R04903, EC 1.2.1.3). Catalysed by aldehyde dehydrogenase (NAD+): LBYS11_03720, LBYS11_07925.
- L-Selenocysteine <=> L-Selenocystathionine. O-Phosphorylhomoserine + L-Selenocysteine <=> L-Selenocystathionine + Orthophosphate (R04944, EC 2.5.1.48). Catalysed by cystathionine gamma-synthase: LBYS11_13625.
- L-Selenocystathionine <=> Selenohomocysteine. L-Selenocystathionine + H2O <=> Selenohomocysteine + Ammonia + Pyruvate (R04941, EC 4.4.1.13). Catalysed by cysteine-S-conjugate beta-lyase: LBYS11_13630; cysteine-S-conjugate beta-lyase: LBYS11_17965.
- Selenohomocysteine <=> L-Selenomethionine. Selenohomocysteine + 5-Methyltetrahydropteroyltri-L-glutamate <=> L-Selenomethionine + Tetrahydropteroyltri-L-glutamate (R09365, EC 2.1.1.13, 2.1.1.14). Catalysed by 5-methyltetrahydrofolate--homocysteine methyltransferase: metH; 5-methyltetrahydropteroyltriglutamate--homocysteine methyltransferase: metE; methionine synthase / methylenetetrahydrofolate reductase (NADH): LBYS11_20265.
- L-Selenomethionine <=> Selenomethionyl-tRNA(Met). ATP + L-Selenomethionine + tRNA(Met) <=> AMP + Diphosphate + Selenomethionyl-tRNA(Met) (R04773, EC 6.1.1.10). Catalysed by methionyl-tRNA synthetase: LBYS11_00420, LBYS11_21215.
- L-Selenocysteine <=> L-Selenocystathionine. O-Succinyl-L-homoserine + L-Selenocysteine <=> L-Selenocystathionine + Succinate (R04946, EC 2.5.1.48). Catalysed by cystathionine gamma-synthase: LBYS11_13625.
- 2',3'-Cyclic GMP <=> Guanosine 3'-phosphate. 2',3'-Cyclic GMP + H2O <=> Guanosine 3'-phosphate (R05135, EC 3.1.4.16). Catalysed by 2',3'-cyclic-nucleotide 2'-phosphodiesterase / 3'-nucleotidase: LBYS11_18530, LBYS11_20815; 2',3'-cyclic-nucleotide 2'-phosphodiesterase: LBYS11_05440.
- Guanosine 3'-phosphate <=> Guanosine. Guanosine 3'-phosphate + H2O <=> Guanosine + Orthophosphate (R02148, EC 3.1.3.6). Catalysed by 2',3'-cyclic-nucleotide 2'-phosphodiesterase / 3'-nucleotidase: LBYS11_18530, LBYS11_20815.
- trans-3-Chloroacrylic acid <=> trans-3-Chloroallyl aldehyde. trans-3-Chloroallyl aldehyde + H2O <=> trans-3-Chloroacrylic acid + 2 H+ (R05237, EC 1.2.1.3). Catalysed by aldehyde dehydrogenase (NAD+): LBYS11_03720, LBYS11_07925.
- trans-3-Chloroallyl aldehyde <=> trans-3-Chloro-2-propene-1-ol. trans-3-Chloro-2-propene-1-ol + NAD+ <=> trans-3-Chloroallyl aldehyde + NADH + H+ (R05233, EC 1.1.1.1). Catalysed by alcohol dehydrogenase: LBYS11_11750; S-(hydroxymethyl)glutathione dehydrogenase / alcohol dehydrogenase: LBYS11_10065; alcohol dehydrogenase: LBYS11_17150.
- cis-3-Chloroacrylic acid <=> cis-3-Chloroallyl aldehyde. cis-3-Chloroallyl aldehyde + H2O <=> cis-3-Chloroacrylic acid + 2 H+ (R05238, EC 1.2.1.3). Catalysed by aldehyde dehydrogenase (NAD+): LBYS11_03720, LBYS11_07925.
- cis-3-Chloroallyl aldehyde <=> cis-3-Chloro-2-propene-1-ol. cis-3-Chloro-2-propene-1-ol + NAD+ <=> cis-3-Chloroallyl aldehyde + NADH + H+ (R05234, EC 1.1.1.1). Catalysed by alcohol dehydrogenase: LBYS11_11750; S-(hydroxymethyl)glutathione dehydrogenase / alcohol dehydrogenase: LBYS11_10065; alcohol dehydrogenase: LBYS11_17150.
- Chloroacetic acid <=> Chloroacetaldehyde. Chloroacetaldehyde + NAD+ + H2O <=> Chloroacetic acid + NADH + H+ (R05286, EC 1.2.1.3). Catalysed by aldehyde dehydrogenase (NAD+): LBYS11_03720, LBYS11_07925.
- Chloroacetic acid <=> Glycolate. Chloroacetic acid + H2O <=> Glycolate + Hydrochloric acid (R05287, EC 3.8.1.2). Catalysed by 2-haloacid dehalogenase: LBYS11_13425.
- 4-Chlorocatechol <=> 5-Chloro-2-hydroxymuconic semialdehyde. 4-Chlorocatechol + Oxygen <=> 5-Chloro-2-hydroxymuconic semialdehyde (R05406, EC 1.13.11.2). Catalysed by catechol 2,3-dioxygenase: LBYS11_19315.
- Cobalt-precorrin 3 <=> Cobalt-precorrin 4. Cobalt-precorrin 3 + S-Adenosyl-L-methionine <=> Cobalt-precorrin 4 + S-Adenosyl-L-homocysteine (R05809, EC 2.1.1.131). Catalysed by precorrin-3B C17-methyltransferase / cobalt-factor III methyltransferase: LBYS11_10450.
- L-Allothreonine <=> Glycine. L-Allothreonine <=> Glycine + Acetaldehyde (R06171, EC 4.1.2.48). Catalysed by threonine aldolase: LBYS11_09635.
- (R,R)-Tartaric acid <=> 2-Hydroxy-3-oxosuccinate. (R,R)-Tartaric acid + NAD+ <=> 2-Hydroxy-3-oxosuccinate + NADH + H+ (R06180, EC 1.1.1.93). Catalysed by tartrate dehydrogenase/decarboxylase / D-malate dehydrogenase: LBYS11_04325, LBYS11_07915.
- (R)-Lipoate <=> Lipoyl-AMP. ATP + (R)-Lipoate <=> Diphosphate + Lipoyl-AMP (R07770, EC 6.3.1.20). Catalysed by lipoate---protein ligase: LBYS11_19020.
- (R)-Lipoate <=> Enzyme N6-(lipoyl)lysine. ATP + (R)-Lipoate + [Lipoyl-carrier protein]-L-lysine <=> Protein N6-(lipoyl)lysine + AMP + Diphosphate (R11143, EC 6.3.1.20). Catalysed by lipoate---protein ligase: LBYS11_19020.
- Acyl-[acyl-carrier protein] <=> Acyl phosphate. Acyl-[acyl-carrier protein] + Orthophosphate <=> Acyl phosphate + Acyl-carrier protein (R12240, EC 2.3.1.274). Catalysed by phosphate acyltransferase: LBYS11_04820.
- (R)-Lipoate <=> Lipoylprotein. ATP + (R)-Lipoate + Glycine cleavage system H <=> Lipoylprotein + AMP + Diphosphate (R12433, EC 6.3.1.20). Catalysed by lipoate---protein ligase: LBYS11_19020.
- Dihydrolipoate <=> Dihydrolipoyl-AMP. ATP + Dihydrolipoate <=> Dihydrolipoyl-AMP + Diphosphate (R12434). Catalysed by lipoate---protein ligase: LBYS11_19020.
- Acyl-[acyl-carrier protein] + Malonyl-[acyl-carrier protein] <=> 3-Oxoacyl-[acyl-carrier protein] + CO2 + Acyl-carrier protein (R02768, EC 2.3.1.179). Catalysed by 3-oxoacyl-[acyl-carrier-protein] synthase II: fabF.

## Other genes on the map
- LBYS11_02865: F0F1 ATP synthase subunit A [K02108]
- atpF (LBYS11_02875): ATP synthase F0 subunit B [K02109]
- LBYS11_02870: F0F1 ATP synthase subunit C [K02110]
- LBYS11_02885: F0F1 ATP synthase subunit alpha [K02111; EC 7.1.2.2, 7.2.2.1]
- atpD (LBYS11_02895): F0F1 ATP synthase subunit beta [K02112; EC 7.1.2.2, 7.2.2.1]
- LBYS11_02880: F0F1 ATP synthase subunit delta [K02113]
- LBYS11_02900: F0F1 ATP synthase subunit epsilon [K02114]
- LBYS11_02890: F0F1 ATP synthase subunit gamma [K02115]
- ctaD (LBYS11_04270): cytochrome c oxidase subunit I [K02274; EC 7.1.1.9]
- LBYS11_07550: cytochrome C [K02274; EC 7.1.1.9]
- coxB (LBYS11_04265): cytochrome c oxidase subunit II [K02275; EC 7.1.1.9]
- LBYS11_07555: cytochrome B5 [K02275; EC 7.1.1.9]
- LBYS11_04275: cytochrome (ubi)quinol oxidase subunit III [K02276; EC 7.1.1.9]
- LBYS11_08570: glucosamine-6-phosphate deaminase [K02564; EC 3.5.99.6]
- nagB (LBYS11_19360): glucosamine-6-phosphate deaminase [K02564; EC 3.5.99.6]
- LBYS11_17165: peptidoglycan glycosyltransferase [K03693]
- LBYS11_01675: NAD(P)/FAD-dependent oxidoreductase [K03885; EC 1.6.5.9]
- LBYS11_18160: NAD(P)/FAD-dependent oxidoreductase [K03885; EC 1.6.5.9]
- LBYS11_06945: menaquinol-cytochrome C reductase [K03886; EC 7.1.1.8]
- LBYS11_06950: cytochrome b/b6 [K03887; EC 7.1.1.8]
- LBYS11_06955: cytochrome C oxidase Cbb3 [K03888; EC 7.1.1.8]
- LBYS11_07400: penicillin-binding protein 1A [K05366; EC 2.4.99.28, 3.4.16.4]
- LBYS11_00095: D-alanyl-D-alanine carboxypeptidase [K07258; EC 3.4.16.4]
- LBYS11_05980: D-alanyl-D-alanine carboxypeptidase [K07258; EC 3.4.16.4]
- LBYS11_06525: D-alanyl-D-alanine carboxypeptidase [K07258; EC 3.4.16.4]
- LBYS11_12825: D-alanyl-D-alanine carboxypeptidase [K07258; EC 3.4.16.4]
- LBYS11_20710: D-alanyl-D-alanine carboxypeptidase [K07260; EC 3.4.17.14]
- LBYS11_04430: stage V sporulation protein D [K08384]
- LBYS11_02350: LL-diaminopimelate aminotransferase [K08969; EC 2.6.1.117]
- LBYS11_05250: DoxX family protein [K16937; EC 1.8.5.2]
- LBYS11_17985: penicillin-binding protein [K18770; EC 2.4.99.28, 3.4.16.4]
- LBYS11_02610: penicillin-binding protein [K21464; EC 2.4.99.28, 3.4.16.4]
- LBYS11_01590: penicillin-binding protein [K21469; EC 3.4.16.4]

## Modules complete in this genome
- Lysine biosynthesis, DAP dehydrogenase pathway, aspartate => lysine (M00526)
- Lysine biosynthesis, DAP aminotransferase pathway, aspartate => lysine (M00527)
- Serine biosynthesis, glycerate-3P => serine (M00020)
- Cysteine biosynthesis, serine => cysteine (M00021)
- Shikimate pathway, phosphoenolpyruvate + erythrose-4P => chorismate (M00022)
- Tryptophan biosynthesis, chorismate => tryptophan (M00023)
- Riboflavin biosynthesis, plants and bacteria, GTP => riboflavin/FMN/FAD (M00125)
- Histidine biosynthesis, PRPP => histidine (M00026)
- Ornithine biosynthesis, glutamate => ornithine (M00028)
- Pyrimidine degradation, uracil => beta-alanine, thymine => 3-aminoisobutanoate (M00046)
- De novo purine biosynthesis, PRPP + glutamine => IMP (M00048)
- Adenine ribonucleotide biosynthesis, IMP => ADP,ATP (M00049)
- Guanine ribonucleotide biosynthesis, IMP => GDP,GTP (M00050)
- Pyrimidine ribonucleotide biosynthesis, UMP => UDP/UTP,CDP/CTP (M00052)
- Deoxyribonucleotide biosynthesis, ADP/GDP/CDP/UDP => dATP/dGTP/dCTP/dUTP (M00053)
- beta-Oxidation, acyl-CoA synthesis (M00086)
- C1-unit interconversion, prokaryotes (M00140)
- Histidine degradation, histidine => N-formiminoglutamate => glutamate (M00045)
- Citrate cycle, first carbon oxidation, oxaloacetate => 2-oxoglutarate (M00010)
- Citrate cycle, second carbon oxidation, 2-oxoglutarate => oxaloacetate (M00011)
- Glyoxylate cycle (M00012)
- Glycolysis, core module involving three-carbon compounds (M00002)
- Gluconeogenesis, oxaloacetate => fructose-6P (M00003)
- PRPP biosynthesis, ribose-5P => PRPP (M00005)
- NAD biosynthesis, aspartate => quinolinate => NAD (M00115)
- Pentose phosphate pathway, non-oxidative phase, fructose-6P => ribose-5P (M00007)
- Citrate cycle (TCA cycle, Krebs cycle) (M00009)
- Proline biosynthesis, glutamate => proline (M00015)
- Methionine biosynthesis, aspartate => homoserine => methionine (M00017)
- Threonine biosynthesis, aspartate => homoserine => threonine (M00018)
- Coenzyme A biosynthesis, pantothenate => CoA (M00120)
- Cobalamin biosynthesis, cobyrinate a,c-diamide => cobalamin (M00122)
- Assimilatory sulfate reduction, sulfate => H2S (M00176)
- Cytochrome bc1 complex respiratory unit (M00151)
- Cytochrome c oxidase, prokaryotes (M00155)
- Glycine cleavage system (M00621)
- Cytochrome aa3-600 menaquinol oxidase (M00416)
- F-type ATPase, prokaryotes and chloroplasts (M00157)
- Leucine biosynthesis, 2-oxoisovalerate => 2-oxoisocaproate (M00432)
- Fatty acid biosynthesis, initiation (M00082)
- Fatty acid biosynthesis, elongation (M00083)
- Pyruvate oxidation, pyruvate => acetyl-CoA (M00307)
- beta-Oxidation (M00087)
- Phosphatidylethanolamine (PE) biosynthesis, PA => PS => PE (M00093)
- Arginine biosynthesis, ornithine => arginine (M00844)
- Siroheme biosynthesis, glutamyl-tRNA => siroheme (M00846)
- Lipoic acid biosynthesis, animals and bacteria, octanoyl-ACP => dihydrolipoyl-H => dihydrolipoyl-E2 (M00883)
- Molybdenum cofactor biosynthesis, GTP => molybdenum cofactor (M00880)
- Proline degradation, proline => glutamate (M00970)
- Proline metabolism (M00972)
- Heme biosynthesis, bacteria, glutamyl-tRNA => coproporphyrin III => heme (M00926)
- UDP-GlcNAc biosynthesis, prokaryotes, Fru-6P => UDP-GlcNAc (M00909)
- Thiamine salvage pathway, HMP/HET => TMP (M00899)
- UDP-MurNAc biosynthesis, Fru-6P => UDP-MurNAc (M00995)
- PreQ1 biosynthesis, GTP => 7-Aminomethyl-7-deazaguanine (M00988)

## Related pathways
- Glycolysis / Gluconeogenesis; Citrate cycle (TCA cycle); Pentose phosphate pathway; Pentose and glucuronate interconversions; Fructose and mannose metabolism; Galactose metabolism; Ascorbate and aldarate metabolism; Fatty acid biosynthesis; Fatty acid elongation; Fatty acid degradation; Mycolic acid biosynthesis; Steroid biosynthesis; Ubiquinone and other terpenoid-quinone biosynthesis; Oxidative phosphorylation; Arginine biosynthesis; Purine metabolism; Pyrimidine metabolism; Alanine, aspartate and glutamate metabolism; Glycine, serine and threonine metabolism; Monobactam biosynthesis; Cysteine and methionine metabolism; Valine, leucine and isoleucine degradation; Valine, leucine and isoleucine biosynthesis; Lysine biosynthesis; Lysine degradation; Penicillin and cephalosporin biosynthesis; Arginine and proline metabolism; Carbapenem biosynthesis; Histidine metabolism; Tyrosine metabolism; Phenylalanine metabolism; Chlorocyclohexane and chlorobenzene degradation; Benzoate degradation; Tryptophan metabolism; Phenylalanine, tyrosine and tryptophan biosynthesis; Novobiocin biosynthesis; Phenazine biosynthesis; beta-Alanine metabolism; Taurine and hypotaurine metabolism; Phosphonate and phosphinate metabolism; Selenocompound metabolism; Cyanoamino acid metabolism; D-Amino acid metabolism; Glutathione metabolism; Starch and sucrose metabolism; Amino sugar and nucleotide sugar metabolism; Streptomycin biosynthesis; Lipopolysaccharide biosynthesis; O-Antigen nucleotide sugar biosynthesis; O-Antigen repeat unit biosynthesis; Exopolysaccharide biosynthesis; Peptidoglycan biosynthesis; Teichoic acid biosynthesis; Glycerolipid metabolism; Inositol phosphate metabolism; Glycerophospholipid metabolism; alpha-Linolenic acid metabolism; Pyruvate metabolism; Xylene degradation; Chloroalkane and chloroalkene degradation; Naphthalene degradation; Aminobenzoate degradation; Glyoxylate and dicarboxylate metabolism; Propanoate metabolism; Styrene degradation; Butanoate metabolism; C5-Branched dibasic acid metabolism; One carbon pool by folate; Methane metabolism; Carbon fixation by Calvin cycle; Other carbon fixation pathways; Thiamine metabolism; Riboflavin metabolism; Vitamin B6 metabolism; Nicotinate and nicotinamide metabolism; Pantothenate and CoA biosynthesis; Biotin metabolism; Lipoic acid metabolism; Folate biosynthesis; Porphyrin metabolism; Terpenoid backbone biosynthesis; Pinene, camphor and geraniol degradation; Sesquiterpenoid and triterpenoid biosynthesis; Nitrogen metabolism; Sulfur metabolism; Biosynthesis of various plant secondary metabolites
